A KEGG organism pathway
Organism: Plautia stali symbiont (Prokaryotes > Bacteria > Enterobacteria > unclassified Enterobacteriaceae)
Derived from the reference map by orthology, which does not show that the pathway is active here.
Only part of this genome's gene assignments is listed here. (part 2 of 3)

[Reaction sequence 16]
(1) Dimethylallyl diphosphate + Isopentenyl diphosphate <=> Geranyl diphosphate. Dimethylallyl diphosphate + Isopentenyl diphosphate <=> Diphosphate + Geranyl diphosphate (R01658, EC 2.5.1.1). Catalysed by farnesyl diphosphate synthase: E05_49020; geranylgeranyl diphosphate synthase, type II: E05_04230.
(2) Geranyl diphosphate + Isopentenyl diphosphate <=> trans,trans-Farnesyl diphosphate. Geranyl diphosphate + Isopentenyl diphosphate <=> Diphosphate + trans,trans-Farnesyl diphosphate (R02003, EC 2.5.1.10). Catalysed by farnesyl diphosphate synthase: E05_49020; geranylgeranyl diphosphate synthase, type II: E05_04230.
(3) trans,trans-Farnesyl diphosphate + Isopentenyl diphosphate <=> Geranylgeranyl diphosphate. trans,trans-Farnesyl diphosphate + Isopentenyl diphosphate <=> Diphosphate + Geranylgeranyl diphosphate (R02061, EC 2.5.1.29). Catalysed by geranylgeranyl diphosphate synthase, type II: E05_04230.

[Reaction sequence 17]
(1) L-Serine <=> O-Acetyl-L-serine. L-Serine + Acetyl-CoA <=> O-Acetyl-L-serine + CoA (R00586, EC 2.3.1.30). Catalysed by serine O-acetyltransferase: E05_31710.
(2) O-Acetyl-L-serine + Hydrogen sulfide <=> L-Cysteine. O-Acetyl-L-serine + Hydrogen sulfide <=> L-Cysteine + Acetate (R00897, EC 2.5.1.47). Catalysed by cysteine synthase: E05_25480.

[Reaction sequence 18]
(1) Chorismate <=> 4-Hydroxybenzoate. Reaction R01302 (E05_00490), as in step 1 of reaction sequence 4.
(2) 4-Hydroxybenzoate + all-trans-Polyprenyl diphosphate <=> 4-Hydroxy-3-polyprenylbenzoate. Reaction R05000 (ubiA), as in step 2 of reaction sequence 4.
(3) 4-Hydroxy-3-polyprenylbenzoate <=> 2-Polyprenylphenol. Reaction R04985 (E05_20180), as in step 3 of reaction sequence 4.
(4) 2-Polyprenylphenol <=> 2-Polyprenyl-6-hydroxyphenol. 2-Polyprenylphenol + Prephenate + Acceptor <=> 2-Polyprenyl-6-hydroxyphenol + Phenylpyruvate + CO2 + Reduced acceptor (R13439, EC 1.97.1.15). Catalysed by 2-(all-trans-polyprenyl)phenol 6-hydroxylase (prephenate) UbiU: E05_19000; 2-(all-trans-polyprenyl)phenol 6-hydroxylase (prephenate) UbiV: E05_19030.
(5) 2-Polyprenyl-6-hydroxyphenol <=> 2-Polyprenyl-6-methoxyphenol. Reaction R08769 (E05_23530), as in step 5 of reaction sequence 4.
(6) 2-Polyprenyl-6-methoxyphenol <=> 2-Methoxy-6-all-trans-polyprenyl-1,4-benzoquinol. 2-Polyprenyl-6-methoxyphenol + Prephenate + Acceptor <=> 2-Methoxy-6-all-trans-polyprenyl-1,4-benzoquinol + Phenylpyruvate + CO2 + Reduced acceptor (R13440, EC 1.97.1.15). Catalysed by 2-(all-trans-polyprenyl)phenol 6-hydroxylase (prephenate) UbiU: E05_19000; 2-(all-trans-polyprenyl)phenol 6-hydroxylase (prephenate) UbiV: E05_19030.
(7) 2-Methoxy-6-all-trans-polyprenyl-1,4-benzoquinol <=> 5-Methoxy-2-methyl-3-(all-trans-polyprenyl)benzene-1,4-diol. Reaction R09737 (ubiE), as in step 7 of reaction sequence 4.
(8) 5-Methoxy-2-methyl-3-(all-trans-polyprenyl)benzene-1,4-diol <=> 3-Demethylubiquinol. 5-Methoxy-2-methyl-3-(all-trans-polyprenyl)benzene-1,4-diol + Prephenate + Acceptor <=> 3-Demethylubiquinol + Phenylpyruvate + CO2 + Reduced acceptor (R13441, EC 1.97.1.15). Catalysed by 2-(all-trans-polyprenyl)phenol 6-hydroxylase (prephenate) UbiU: E05_19000; 2-(all-trans-polyprenyl)phenol 6-hydroxylase (prephenate) UbiV: E05_19030.
(9) 3-Demethylubiquinol <=> Ubiquinol. Reaction R12657 (E05_23530), as in step 9 of reaction sequence 4.

[Reaction sequence 19 (genes listed for only part of it)]
(1) L-Aspartate <=> 4-Phospho-L-aspartate. Reaction R00480 (E05_21450, E05_39680), as in step 1 of reaction sequence 8.
(2) 4-Phospho-L-aspartate <=> L-Aspartate 4-semialdehyde. Reaction R02291 (E05_21480), as in step 2 of reaction sequence 8.
(3) L-Aspartate 4-semialdehyde <=> (2S,4S)-4-Hydroxy-2,3,4,5-tetrahydrodipicolinate. L-Aspartate 4-semialdehyde + Pyruvate <=> (2S,4S)-4-Hydroxy-2,3,4,5-tetrahydrodipicolinate + H2O (R10147, EC 4.3.3.7). Catalysed by 4-hydroxy-tetrahydrodipicolinate synthase: E05_02410, E05_03900.
(4) (2S,4S)-4-Hydroxy-2,3,4,5-tetrahydrodipicolinate <=> 2,3,4,5-Tetrahydrodipicolinate. 2,3,4,5-Tetrahydrodipicolinate + NAD+ + H2O <=> (2S,4S)-4-Hydroxy-2,3,4,5-tetrahydrodipicolinate + NADH + H+ (R04198, EC 1.17.1.8). Catalysed by 4-hydroxy-tetrahydrodipicolinate reductase: E05_44330. Alternatively: 2,3,4,5-Tetrahydrodipicolinate + NADP+ + H2O <=> (2S,4S)-4-Hydroxy-2,3,4,5-tetrahydrodipicolinate + NADPH + H+ (R04199, EC 1.17.1.8). Catalysed by 4-hydroxy-tetrahydrodipicolinate reductase: E05_44330.
(5) 2,3,4,5-Tetrahydrodipicolinate <=> LL-2,6-Diaminoheptanedioate. Reaction R07613.
(6) LL-2,6-Diaminoheptanedioate <=> meso-2,6-Diaminoheptanedioate (R02735, EC 5.1.1.7). Catalysed by diaminopimelate epimerase: dapF (E05_20580).
(7) meso-2,6-Diaminoheptanedioate <=> L-Lysine. meso-2,6-Diaminoheptanedioate <=> L-Lysine + CO2 (R00451, EC 4.1.1.20). Catalysed by diaminopimelate decarboxylase: E05_46870.

[Reaction sequence 20 (genes listed for only part of it)]
(1) Ammonia <=> L-Glutamine. ATP + L-Glutamate + Ammonia <=> ADP + Orthophosphate + L-Glutamine (R00253, EC 6.3.1.2). Catalysed by glutamine synthetase: E05_01240.
(2) L-Glutamine <=> Carbamoyl phosphate. 2 ATP + L-Glutamine + HCO3- + H2O <=> 2 ADP + Orthophosphate + L-Glutamate + Carbamoyl phosphate (R00575, EC 6.3.5.5). Catalysed by carbamoyl-phosphate synthase large subunit: E05_44350; carbamoyl-phosphate synthase small subunit: E05_44340.
(3) Carbamoyl phosphate <=> L-Citrulline. Carbamoyl phosphate + L-Ornithine <=> Orthophosphate + L-Citrulline (R01398, EC 2.1.3.3). Catalysed by ornithine carbamoyltransferase: E05_18800.
(4) L-Citrulline <=> N-(L-Arginino)succinate. ATP + L-Citrulline + L-Aspartate <=> AMP + Diphosphate + N-(L-Arginino)succinate (R01954, EC 6.3.4.5). Catalysed by argininosuccinate synthase: E05_31270.
(5) N-(L-Arginino)succinate <=> L-Arginine. N-(L-Arginino)succinate <=> Fumarate + L-Arginine (R01086, EC 4.3.2.1). Catalysed by argininosuccinate lyase: E05_09280, argH (E05_31280).
(6) L-Arginine <=> CO2 + Ammonia. Reaction R13308.

[Reaction sequence 21 (genes listed for only part of it)]
(1) Acetyl-CoA + Oxaloacetate <=> Citrate. Citrate + CoA <=> Acetyl-CoA + H2O + Oxaloacetate (R00351, EC 2.3.3.1). Catalysed by citrate synthase: E05_08140.
(2) Citrate <=> cis-Aconitate. Citrate <=> cis-Aconitate + H2O (R01325, EC 4.2.1.3). Catalysed by aconitate hydratase: E05_16320; aconitate hydratase 2 / 2-methylisocitrate dehydratase: E05_02370.
(3) cis-Aconitate <=> Isocitrate. Isocitrate <=> cis-Aconitate + H2O (R01900, EC 4.2.1.3). Catalysed by aconitate hydratase: E05_16320; aconitate hydratase 2 / 2-methylisocitrate dehydratase: E05_02370.
(4) Isocitrate <=> Glyoxylate. Reaction R00479.
(5) Acetyl-CoA + Glyoxylate => (S)-Malate. Reaction R00472 or R00473 then R10612.
(6) (S)-Malate <=> Oxaloacetate. (S)-Malate + NAD+ <=> Oxaloacetate + NADH + H+ (R00342, EC 1.1.1.37). Catalysed by malate dehydrogenase: E05_29610.

[Reaction sequence 22 (genes listed for only part of it)]
(1) D-Glucose 1-phosphate <=> dTDP-glucose. dTTP + D-Glucose 1-phosphate <=> Diphosphate + dTDP-glucose (R02328, EC 2.7.7.24). Catalysed by glucose-1-phosphate thymidylyltransferase: rmlA2 (E05_20730).
(2) dTDP-glucose <=> dTDP-4-oxo-6-deoxy-D-glucose. dTDP-glucose <=> dTDP-4-oxo-6-deoxy-D-glucose + H2O (R06513, EC 4.2.1.46). Catalysed by dTDP-glucose 4,6-dehydratase: rffG (E05_20740).
(3) dTDP-4-oxo-6-deoxy-D-glucose <=> dTDP-4-dehydro-beta-L-rhamnose. Reaction R06514.
(4) dTDP-4-dehydro-beta-L-rhamnose <=> dTDP-L-rhamnose. Reaction R02777.

[Reaction sequence 23 (genes listed for only part of it)]
(1) Lycopene <=> delta-Carotene. Reaction R06963.
(2) delta-Carotene <=> alpha-Carotene (R06962, EC 5.5.1.19). Catalysed by lycopene beta-cyclase: E05_04210.
(3) alpha-Carotene <=> Zeinoxanthin. alpha-Carotene + 2 Reduced ferredoxin + H+ + Oxygen <=> Zeinoxanthin + 2 Oxidized ferredoxin + H2O (R07530, EC 1.14.15.24). Catalysed by beta-carotene 3-hydroxylase: crtZ.
(4) Zeinoxanthin <=> Lutein. Reaction R07531.

[Further reactions]
3-Oxo-OPC8-CoA <=> OPC6-CoA. OPC6-CoA + Acetyl-CoA <=> CoA + 3-Oxo-OPC8-CoA (R07891, EC 2.3.1.16). Catalysed by acetyl-CoA acyltransferase: E05_20160.
3-Oxo-OPC6-CoA <=> OPC4-CoA. OPC4-CoA + Acetyl-CoA <=> CoA + 3-Oxo-OPC6-CoA (R07895, EC 2.3.1.16). Catalysed by acetyl-CoA acyltransferase: E05_20160.
3-Oxo-OPC4-CoA <=> (+)-7-Isojasmonic acid CoA. (+)-7-Isojasmonic acid CoA + Acetyl-CoA <=> CoA + 3-Oxo-OPC4-CoA (R07899, EC 2.3.1.16). Catalysed by acetyl-CoA acyltransferase: E05_20160.
Acetyl-CoA <=> Acetoacetyl-CoA. 2 Acetyl-CoA <=> CoA + Acetoacetyl-CoA (R00238, EC 2.3.1.16). Catalysed by acetyl-CoA acyltransferase: E05_20160.
1,4-Dihydroxy-2-naphthoyl-CoA <=> 1,4-Dihydroxy-2-naphthoate. 1,4-Dihydroxy-2-naphthoyl-CoA + H2O <=> 1,4-Dihydroxy-2-naphthoate + CoA (R07262, EC 3.1.2.28). Catalysed by 1,4-dihydroxy-2-naphthoyl-CoA hydrolase: E05_19450.
2-Phosphoglycolate <=> Glycolate. 2-Phosphoglycolate + H2O <=> Glycolate + Orthophosphate (R01334, EC 3.1.3.18). Catalysed by phosphoglycolate phosphatase: E05_41260.
Hydrogen peroxide <=> Oxygen. 2 Hydrogen peroxide <=> Oxygen + 2 H2O (R00009, EC 1.11.1.6). Catalysed by catalase: E05_00670, E05_04580.
Glycine <=> L-Serine. 5,10-Methylenetetrahydrofolate + Glycine + H2O <=> Tetrahydrofolate + L-Serine (R00945, EC 2.1.2.1). Catalysed by glycine hydroxymethyltransferase: E05_26990.
Hydroxypyruvate <=> D-Glycerate. D-Glycerate + NAD+ <=> Hydroxypyruvate + NADH + H+ (R01388, EC 1.1.1.81). Catalysed by glyoxylate/hydroxypyruvate reductase: E05_05390, E05_36090.
Hydroxypyruvate <=> D-Glycerate. D-Glycerate + NADP+ <=> Hydroxypyruvate + NADPH + H+ (R01392, EC 1.1.1.79, 1.1.1.81). Catalysed by glyoxylate/hydroxypyruvate reductase: E05_05390, E05_36090.
Glycine <=> Ammonia. Glycine + Tetrahydrofolate + NAD+ <=> 5,10-Methylenetetrahydrofolate + Ammonia + CO2 + NADH + H+ (R01221, EC 1.4.1.27). Catalysed by glycine cleavage system P protein (glycine dehydrogenase): E05_38840; dihydrolipoyl dehydrogenase: E05_02360; glycine cleavage system T protein (aminomethyltransferase): E05_38860; glycine cleavage system H protein: E05_38850.
Demethylmenaquinol <=> Menaquinol. Demethylmenaquinol + S-Adenosyl-L-methionine <=> Menaquinol + S-Adenosyl-L-homocysteine (R09736, EC 2.1.1.163). Catalysed by demethylmenaquinone methyltransferase / 2-methoxy-6-polyprenyl-1,4-benzoquinol methylase: ubiE.
3,4-Dihydroxy-L-phenylalanine <=> 4,5-seco-Dopa. 3,4-Dihydroxy-L-phenylalanine + Oxygen <=> 4,5-seco-Dopa (R08836, EC 1.13.11.-). Catalysed by 4,5-DOPA dioxygenase extradiol: E05_34400.
D-Fructose 6-phosphate <=> D-Mannose 6-phosphate. D-Mannose 6-phosphate <=> D-Fructose 6-phosphate (R00772, EC 5.3.1.8). Catalysed by mannose-6-phosphate isomerase: E05_13280.
D-Mannose 6-phosphate <=> D-Mannose 1-phosphate (R01818, EC 5.4.2.8). Catalysed by phosphomannomutase: manB (E05_01340).
D-Mannose 1-phosphate <=> GDP-mannose. GTP + D-Mannose 1-phosphate <=> Diphosphate + GDP-mannose (R00885, EC 2.7.7.13). Catalysed by mannose-1-phosphate guanylyltransferase: manC (E05_49660).
Uroporphyrinogen III <=> Precorrin 2. 2 S-Adenosyl-L-methionine + Uroporphyrinogen III <=> 2 S-Adenosyl-L-homocysteine + Precorrin 2 (R03194, EC 2.1.1.107). Catalysed by uroporphyrin-III C-methyltransferase: E05_20630.
Anthraniloyl-CoA <=> 2-Methylquinolin-4-ol. Anthraniloyl-CoA + 2 Malonyl-CoA <=> 2-Methylquinolin-4-ol + 3 CO2 + 3 CoA (R12049, EC 2.3.1.-). Catalysed by acyl carrier protein: E05_37570.
Indoleglycerol phosphate <=> Indole. Indoleglycerol phosphate <=> Indole + D-Glyceraldehyde 3-phosphate (R02340, EC 4.2.1.20). Catalysed by tryptophan synthase alpha chain: E05_16160; tryptophan synthase beta chain: E05_16180.
L-Methionine <=> S-Adenosyl-L-methionine. Orthophosphate + Diphosphate + S-Adenosyl-L-methionine <=> ATP + L-Methionine + H2O (R00177, EC 2.5.1.6). Catalysed by S-adenosylmethionine synthetase: E05_39260.
Canthaxanthin <=> Phoenicoxanthin. Canthaxanthin + 2 Reduced ferredoxin + H+ + Oxygen <=> Phoenicoxanthin + 2 Oxidized ferredoxin + H2O (R07568, EC 1.14.15.24). Catalysed by beta-carotene 3-hydroxylase: crtZ.
Phoenicoxanthin <=> Astaxanthin. Phoenicoxanthin + 2 Reduced ferredoxin + H+ + Oxygen <=> Astaxanthin + 2 Oxidized ferredoxin + H2O (R07572, EC 1.14.15.24). Catalysed by beta-carotene 3-hydroxylase: crtZ.
Prephenate <=> L-Arogenate. Oxaloacetate + L-Arogenate <=> L-Aspartate + Prephenate (R01731, EC 2.6.1.57). Catalysed by aromatic-amino-acid transaminase: E05_00660.
L-Arogenate <=> L-Phenylalanine. L-Arogenate <=> L-Phenylalanine + H2O + CO2 (R00691, EC 4.2.1.51, 4.2.1.91). Catalysed by cyclohexadienyl dehydratase: E05_43720; chorismate mutase / prephenate dehydratase: E05_25210.
L-Lysine <=> Cadaverine. L-Lysine <=> Cadaverine + CO2 (R00462, EC 4.1.1.18). Catalysed by lysine decarboxylase: E05_03420.
L-Glutamate + L-Cysteine => gamma-L-Glutamyl-L-cysteine. ATP + L-Glutamate + L-Cysteine <=> ADP + Orthophosphate + gamma-L-Glutamyl-L-cysteine (R00894, EC 6.3.2.2). Catalysed by glutamate---cysteine ligase: E05_25340.
trans,trans-Farnesyl diphosphate <=> di-trans,poly-cis-Undecaprenyl diphosphate. trans,trans-Farnesyl diphosphate + 8 Isopentenyl diphosphate <=> di-trans,poly-cis-Undecaprenyl diphosphate + 8 Diphosphate (R06447, EC 2.5.1.31). Catalysed by undecaprenyl diphosphate synthase: E05_03040.
trans,trans-Farnesyl diphosphate <=> all-trans-Octaprenyl diphosphate. trans,trans-Farnesyl diphosphate + 5 Isopentenyl diphosphate <=> all-trans-Octaprenyl diphosphate + 5 Diphosphate (R09248, EC 2.5.1.90). Catalysed by octaprenyl-diphosphate synthase: E05_19490.
Acyl-carrier protein + Malonyl-CoA <=> Malonyl-[acyl-carrier protein]. Malonyl-CoA + Acyl-carrier protein <=> CoA + Malonyl-[acyl-carrier protein] (R01626, EC 2.3.1.39). Catalysed by [acyl-carrier-protein] S-malonyltransferase: E05_36790.
Acetyl-CoA <=> Malonyl-CoA. ATP + Acetyl-CoA + HCO3- <=> ADP + Orthophosphate + Malonyl-CoA (R00742, EC 6.4.1.2). Catalysed by acetyl-CoA carboxylase, biotin carboxylase subunit: accC (E05_29360); acetyl-CoA carboxylase carboxyl transferase subunit alpha: E05_03150; acetyl-CoA carboxylase carboxyl transferase subunit beta: E05_22950; acetyl-CoA carboxylase biotin carboxyl carrier protein: E05_29370.
Acetate <=> Acetyl-CoA. ATP + Acetate + CoA <=> AMP + Diphosphate + Acetyl-CoA (R00235, EC 6.2.1.1). Catalysed by acetyl-CoA synthetase: E05_43920.
Propanoyl-CoA + Acetyl-CoA <=> 2-Methylacetoacetyl-CoA. Propanoyl-CoA + Acetyl-CoA <=> CoA + 2-Methylacetoacetyl-CoA (R00927, EC 2.3.1.16). Catalysed by acetyl-CoA acyltransferase: E05_20160.
cis-beta-D-Glucosyl-2-hydroxycinnamate <=> cis-2-Hydroxycinnamate. cis-beta-D-Glucosyl-2-hydroxycinnamate + H2O <=> cis-2-Hydroxycinnamate + D-Glucose (R04998, EC 3.2.1.21). Catalysed by beta-glucosidase: E05_09030.
Acetaldehyde <=> Acetate. Acetaldehyde + NADP+ + H2O <=> Acetate + NADPH + H+ (R00711, EC 1.2.1.-). Catalysed by aldehyde dehydrogenase: E05_35990, aldA (E05_48920).
Malonyl-CoA <=> Dodecanoyl-[acyl-carrier protein]. Malonyl-CoA + Acetyl-CoA <=> Dodecanoyl-[acyl-carrier protein] (R11671). Catalysed by 3-oxoacyl-[acyl-carrier protein] reductase: E05_19060; enoyl-[acyl-carrier protein] reductase I: E05_16460; [acyl-carrier-protein] S-malonyltransferase: E05_36790.
L-Aspartate <=> Oxaloacetate. L-Aspartate + 2-Oxoglutarate <=> Oxaloacetate + L-Glutamate (R00355, EC 2.6.1.1). Catalysed by aspartate aminotransferase: aatA, E05_13820; aspartate aminotransferase: E05_10790.
Oxaloacetate <=> Phosphoenolpyruvate. ATP + Oxaloacetate <=> ADP + Phosphoenolpyruvate + CO2 (R00341, EC 4.1.1.49). Catalysed by phosphoenolpyruvate carboxykinase (ATP): E05_41450.
Pyruvate <=> Phosphoenolpyruvate. ATP + Pyruvate + H2O <=> AMP + Phosphoenolpyruvate + Orthophosphate (R00199, EC 2.7.9.2). Catalysed by pyruvate, water dikinase: E05_12450.
Pyruvate <=> Phosphoenolpyruvate. ATP + Pyruvate <=> ADP + Phosphoenolpyruvate (R00200, EC 2.7.1.40). Catalysed by pyruvate kinase: E05_12590.
Pyruvate <=> Acetyl-CoA. Pyruvate + CoA + NAD+ <=> Acetyl-CoA + CO2 + NADH + H+ (R00209, EC 1.2.1.104). Catalysed by pyruvate dehydrogenase E1 component: E05_02340; dihydrolipoyl dehydrogenase: E05_02360; pyruvate dehydrogenase E2 component (dihydrolipoyllysine-residue acetyltransferase): aceF (E05_02350).
Sinapyl alcohol <=> Syringyl lignin (R03919, EC 1.11.1.21). Catalysed by catalase-peroxidase: katG (E05_47240).
L-Tyrosine <=> 3-(4-Hydroxyphenyl)pyruvate. L-Tyrosine + 2-Oxoglutarate <=> 3-(4-Hydroxyphenyl)pyruvate + L-Glutamate (R00734, EC 2.6.1.1, 2.6.1.57, 2.6.1.9). Catalysed by aspartate aminotransferase: aatA, E05_13820; aspartate aminotransferase: E05_10790; histidinol-phosphate aminotransferase: E05_49470; aromatic-amino-acid transaminase: E05_00660.
Coniferyl alcohol <=> Guaiacyl lignin (R02596, EC 1.11.1.21). Catalysed by catalase-peroxidase: katG.
4-Coumaryl alcohol <=> p-Hydroxyphenyl lignin (R04007, EC 1.11.1.21). Catalysed by catalase-peroxidase: katG.
all-trans-Neurosporene <=> beta-Zeacarotene (R04801, EC 5.5.1.19). Catalysed by lycopene beta-cyclase: E05_04210.
Dimethylallyl diphosphate <=> tRNA containing 6-isopentenyladenosine. Dimethylallyl diphosphate + tRNA adenine <=> Diphosphate + tRNA containing 6-isopentenyladenosine (R01122, EC 2.5.1.75). Catalysed by tRNA dimethylallyltransferase: E05_29780.
Dimethylallyl diphosphate <=> 1-Hydroxy-2-methyl-2-butenyl 4-diphosphate. Dimethylallyl diphosphate + 2 Oxidized ferredoxin + H2O <=> 1-Hydroxy-2-methyl-2-butenyl 4-diphosphate + 2 Reduced ferredoxin + 2 H+ (R08210, EC 1.17.7.4). Catalysed by 4-hydroxy-3-methylbut-2-en-1-yl diphosphate reductase: E05_44320.
Menaquinone <=> Menaquinol. Menaquinone + H+ + NADH <=> Menaquinol + NAD+ (R02964, EC 1.6.5.2). Catalysed by NAD(P)H dehydrogenase (quinone): E05_35360; NAD(P)H dehydrogenase (quinone): E05_11350; NAD(P)H dehydrogenase (quinone): ytfG (E05_44170).
Isochorismate <=> (2S,3S)-2,3-Dihydro-2,3-dihydroxybenzoate. Isochorismate + H2O <=> (2S,3S)-2,3-Dihydro-2,3-dihydroxybenzoate + Pyruvate (R03037, EC 3.3.2.1). Catalysed by bifunctional isochorismate lyase / aryl carrier protein: E05_19440.
2,3-Dihydroxybenzoate <=> Enterochelin. 6 ATP + 3 2,3-Dihydroxybenzoate + 3 L-Serine <=> Enterochelin + 6 AMP + 6 Diphosphate (R07644, EC 6.3.2.14). Catalysed by bifunctional isochorismate lyase / aryl carrier protein: E05_19440.
Phylloquinol <=> Phylloquinone. Phylloquinone + NADH + H+ <=> Phylloquinol + NAD+ (R03816, EC 1.6.5.2). Catalysed by NAD(P)H dehydrogenase (quinone): E05_35360; NAD(P)H dehydrogenase (quinone): E05_11350; NAD(P)H dehydrogenase (quinone): ytfG.
(S)-2-Acetolactate <=> (R)-Acetoin. (S)-2-Acetolactate <=> (R)-Acetoin + CO2 (R02948, EC 4.1.1.5). Catalysed by acetolactate decarboxylase: E05_01600.
Diacetyl <=> (S)-Acetoin. Diacetyl + NADH + H+ <=> (S)-Acetoin + NAD+ (R09078, EC 1.1.1.304). Catalysed by meso-butanediol dehydrogenase / (S,S)-butanediol dehydrogenase / diacetyl reductase: yxbG (E05_23120).
L-Valine <=> 3-Methyl-2-oxobutanoic acid. L-Valine + Pyruvate <=> 3-Methyl-2-oxobutanoic acid + L-Alanine (R01215, EC 2.6.1.66). Catalysed by alanine-synthesizing transaminase: E05_23270.
2-Oxoglutarate <=> Succinyl-CoA. 2-Oxoglutarate + CoA + NAD+ <=> Succinyl-CoA + CO2 + NADH + H+ (R08549, EC 1.2.1.105). Catalysed by 2-oxoglutarate dehydrogenase E1 component: E05_08190; dihydrolipoyl dehydrogenase: E05_02360; 2-oxoglutarate dehydrogenase E2 component (dihydrolipoamide succinyltransferase): E05_08200.
L-Glutamate <=> 2-Oxoglutarate. 2 L-Glutamate + NADP+ <=> L-Glutamine + 2-Oxoglutarate + NADPH + H+ (R00114, EC 1.4.1.13). Catalysed by glutamate synthase (NADPH) large chain: E05_19720.
L-Glutamate <=> L-Glutamyl 5-phosphate. ATP + L-Glutamate <=> ADP + L-Glutamyl 5-phosphate (R00239, EC 2.7.2.11). Catalysed by glutamate 5-kinase: E05_47440.
L-Glutamate <=> N-Acetyl-L-glutamate. Acetyl-CoA + L-Glutamate <=> CoA + N-Acetyl-L-glutamate (R00259, EC 2.3.1.1). Catalysed by amino-acid N-acetyltransferase: E05_46490.
N-Acetyl-L-glutamate <=> N-Acetyl-L-glutamate 5-phosphate. ATP + N-Acetyl-L-glutamate <=> ADP + N-Acetyl-L-glutamate 5-phosphate (R02649, EC 2.7.2.8). Catalysed by acetylglutamate kinase: argB (E05_31260).
Uroporphyrinogen I <=> Coproporphyrinogen I. Uroporphyrinogen I <=> Coproporphyrinogen I + 4 CO2 (R04972, EC 4.1.1.37). Catalysed by uroporphyrinogen decarboxylase: E05_00860.
Heme <=> Heme O. Heme + H2O + trans,trans-Farnesyl diphosphate <=> Heme O + Diphosphate (R07411, EC 2.5.1.141). Catalysed by heme o synthase: E05_48880.
3-Phospho-D-glycerate <=> 3-Phospho-D-glyceroyl phosphate. ATP + 3-Phospho-D-glycerate <=> ADP + 3-Phospho-D-glyceroyl phosphate (R01512, EC 2.7.2.3). Catalysed by phosphoglycerate kinase: pgk (E05_39080).
3-Phospho-D-glycerate <=> 3-Phosphonooxypyruvate. 3-Phospho-D-glycerate + NAD+ <=> 3-Phosphonooxypyruvate + NADH + H+ (R01513, EC 1.1.1.95). Catalysed by D-3-phosphoglycerate dehydrogenase / 2-oxoglutarate reductase: E05_02400.
L-Serine <=> Pyruvate. L-Serine <=> Pyruvate + Ammonia (R00220, EC 4.3.1.17, 4.3.1.19). Catalysed by L-serine dehydratase: E05_15310; threonine dehydratase: E05_40180.
L-Serine <=> O-Phospho-L-serine. O-Phospho-L-serine + H2O <=> L-Serine + Orthophosphate (R00582, EC 3.1.3.3). Catalysed by phosphoserine phosphatase: E05_33910.
O-Phospho-L-serine <=> 3-Phosphonooxypyruvate. O-Phospho-L-serine + 2-Oxoglutarate <=> 3-Phosphonooxypyruvate + L-Glutamate (R04173, EC 2.6.1.52). Catalysed by phosphoserine aminotransferase: E05_10540.
L-Cystathionine <=> L-Homocysteine. L-Cystathionine + H2O <=> L-Homocysteine + Ammonia + Pyruvate (R01286, EC 4.4.1.13). Catalysed by cysteine-S-conjugate beta-lyase: E05_43570.
L-Homocysteine <=> L-Methionine. 5-Methyltetrahydrofolate + L-Homocysteine <=> Tetrahydrofolate + L-Methionine (R00946, EC 2.1.1.13). Catalysed by 5-methyltetrahydrofolate--homocysteine methyltransferase: E05_25100.
2-(2'-Methylthio)ethylmalic acid <=> 3-(2'-Methylthio)ethylmalic acid (R08620, EC 4.2.1.170). Catalysed by 3-isopropylmalate/(R)-2-methylmalate dehydratase large subunit: E05_01900, gcvP.
2-Oxo-5-methylthiopentanoic acid <=> Homomethionine. 2-Oxo-5-methylthiopentanoic acid + L-Amino acid <=> Homomethionine + 2-Oxo acid (R08622, EC 2.6.1.-). Catalysed by branched-chain amino acid aminotransferase: E05_40200.
L-Homocysteine <=> L-Methionine. S-Methyl-L-methionine + L-Homocysteine <=> 2 L-Methionine (R11063, EC 2.1.1.10). Catalysed by homocysteine S-methyltransferase: E05_33120.
2-Phospho-D-glycerate <=> Phosphoenolpyruvate. 2-Phospho-D-glycerate <=> Phosphoenolpyruvate + H2O (R00658, EC 4.2.1.11). Catalysed by enolase 1/2/3: eno1 (E05_20040), E05_46130.
2-Phospho-D-glycerate <=> 3-Phospho-D-glycerate (R01518, EC 5.4.2.11). Catalysed by 2,3-bisphosphoglycerate-dependent phosphoglycerate mutase: E05_08470; 2,3-bisphosphoglycerate-dependent phosphoglycerate mutase: E05_21330.
Ammonia <=> L-Glutamine. L-Glutamine + H2O <=> L-Glutamate + Ammonia (R00256, EC 3.5.1.2, 6.3.5.5). Catalysed by glutaminase: E05_27640; carbamoyl-phosphate synthase large subunit: E05_44350; carbamoyl-phosphate synthase small subunit: E05_44340.
L-Proline <=> (S)-1-Pyrroline-5-carboxylate. L-Proline + NAD+ <=> (S)-1-Pyrroline-5-carboxylate + NADH + H+ (R01248, EC 1.5.1.2). Catalysed by pyrroline-5-carboxylate reductase: E05_38190.
L-Proline <=> (S)-1-Pyrroline-5-carboxylate. L-Proline + NADP+ <=> (S)-1-Pyrroline-5-carboxylate + NADPH + H+ (R01251, EC 1.5.1.2). Catalysed by pyrroline-5-carboxylate reductase: E05_38190.
L-Proline <=> (S)-1-Pyrroline-5-carboxylate. L-Proline + Quinone <=> (S)-1-Pyrroline-5-carboxylate + Hydroquinone (R01253, EC 1.5.5.2). Catalysed by RHH-type transcriptional regulator, proline utilization regulon repressor / proline dehydrogenase / delta 1-pyrroline-5-carboxylate dehydrogenase: E05_34080.
ATP + Glycerol <=> ADP + sn-Glycerol 3-phosphate (R00847, EC 2.7.1.30). Catalysed by glycerol kinase: glpK (E05_31870).
Phosphatidate <=> CDP-diacylglycerol. CDP-diacylglycerol + H2O <=> CMP + Phosphatidate (R01797, EC 3.6.1.26). Catalysed by CDP-diacylglycerol pyrophosphatase: E05_31800.
CDP-diacylglycerol <=> Phosphatidylserine. CDP-diacylglycerol + L-Serine <=> CMP + Phosphatidylserine (R01800, EC 2.7.8.8). Catalysed by CDP-diacylglycerol---serine O-phosphatidyltransferase: E05_32850.
Phosphatidylserine <=> Phosphatidylethanolamine. Phosphatidylserine <=> Phosphatidylethanolamine + CO2 (R02055, EC 4.1.1.65). Catalysed by phosphatidylserine decarboxylase: E05_29650.
Phosphatidate <=> CDP-diacylglycerol. CTP + Phosphatidate <=> Diphosphate + CDP-diacylglycerol (R01799, EC 2.7.7.41). Catalysed by phosphatidate cytidylyltransferase: E05_03050.
Phosphatidate <=> 1-Acyl-sn-glycerol 3-phosphate. Phosphatidate + CoA <=> 1-Acyl-sn-glycerol 3-phosphate + Acyl-CoA (R02241, EC 2.3.1.51). Catalysed by 1-acyl-sn-glycerol-3-phosphate acyltransferase: E05_43630.
1,2-Diacyl-sn-glycerol <=> Phosphatidate. ATP + 1,2-Diacyl-sn-glycerol <=> ADP + Phosphatidate (R02240, EC 2.7.1.107). Catalysed by diacylglycerol kinase (ATP): dgkA (E05_00520).
Phosphatidylcholine <=> (9Z,12Z,15Z)-Octadecatrienoic acid. Phosphatidylcholine + H2O <=> 1-Acyl-sn-glycero-3-phosphocholine + (9Z,12Z,15Z)-Octadecatrienoic acid (R07859, EC 3.1.1.4). Catalysed by phospholipase A1/A2: E05_20450.

The pathway described above: Biosynthesis of secondary metabolites - Plautia stali symbiont
KEGG pathway psts01110
